One subsystem of Model Exported from COBRA Toolbox (hongzhonglu/yeast_GEM_multi_omics_analysis), a genome-scale metabolic model of Saccharomyces cerevisiae S288C: 22 reactions and 29 genes.

reaction | equation | compartment | EC | gene rule | PMID
alpha 1,2-mannosyltransferase | beta-D-mannosyldiacetylchitobiosyldiphosphodolichol + GDP-alpha-D-mannose + H+ -> alpha-D-mannosyl-beta-D-mannosyldiacetylchitobiosyldiphosphodolichol + GDP | cytoplasm | - | KTR4 or KTR3 or KRE2 or YUR1 or KTR2 or KTR5 or KTR1 or KTR6 | -
beta-1,4 mannosyltransferase | GDP-alpha-D-mannose + N,N'-diacetylchitobiosyldiphosphodolichol -> beta-D-mannosyldiacetylchitobiosyldiphosphodolichol + GDP + H+ | cytoplasm | - | ALG1 | -
dolichyl-phosphate D-mannosyltransferase | dolichyl phosphate + GDP-alpha-D-mannose -> dolichyl D-mannosyl phosphate + GDP + H+ | cytoplasm | - | DPM1 | -
dolichyl-phosphate-mannose--protein mannosyltransferase | dolichyl D-mannosyl phosphate -> dolichyl phosphate + mannan | cytoplasm | - | (PMT2 and PMT1) or PMT5 or PMT4 or PMT3 | -
UDP-N-acetyl-D-glucosamine:dolichyl-phosphate N-acetyl-D-glucosamine phosphotransferase | dolichyl phosphate + UDP-N-acetyl-alpha-D-glucosamine <-> N-Acetyl-D-glucosaminyldiphosphodolichol + UMP | cytoplasm | - | ALG7 | -
dolichyl beta-D-glucosyl phosphate:D-Glc-alpha-(1->3)-D-Glc-alpha-(1->3)-D-Man-alpha-(1->2)-D-Man-alpha-(1->2)-D-Man-alpha-(1->3)-[D-Man-alpha-(1->2)-D-Man-alpha-(1->3)-[D-Man-alpha-(1->2)-D-Man-alpha-(1->6)]-D-Man-alpha-(1->6)]-D-Man-beta-(1->4)-D-GlcNAc-beta-(1->4)-D-GlcNAc-diphosphodolichol alpha-1,2-glucosyltransferase | H+ + Dolichyl beta-D-glucosyl phosphate + G10599 <-> dolichyl phosphate + G00008 | cytoplasm | - | DIE2 | -
Alpha-1,2-mannosyltransferase ALG9 (EC 2.4.1.259) (EC 2.4.1.261) (Asparagine-linked glycosylation protein 9) (Dol-P-Man:Man(6)GlcNAc(2)-PP-Dol alpha-1,2-mannosyltransferase) (Dol-P-Man:Man(8)GlcNAc(2)-PP-Dol alpha-1,2-mannosyltransferase) | dolichyl D-mannosyl phosphate + G10595 <-> dolichyl phosphate + G10596 | cytoplasm | - | ALG9 | -
Alpha-1,2-mannosyltransferase ALG9 (EC 2.4.1.259) (EC 2.4.1.261) (Asparagine-linked glycosylation protein 9) (Dol-P-Man:Man(6)GlcNAc(2)-PP-Dol alpha-1,2-mannosyltransferase) (Dol-P-Man:Man(8)GlcNAc(2)-PP-Dol alpha-1,2-mannosyltransferase) | dolichyl D-mannosyl phosphate + G10597 <-> dolichyl phosphate + G00007 | cytoplasm | - | ALG9 | -
Dol-P-Man:Man(7)GlcNAc(2)-PP-Dol alpha-1,6-mannosyltransferase (EC 2.4.1.260) (Asparagine-linked glycosylation protein 12) (Dolichyl-P-Man:Man(7)GlcNAc(2)-PP-dolichyl-alpha-1,6-mannosyltransferase) (Extracellular mutant protein 39) (Mannosyltransferase ALG12) | dolichyl D-mannosyl phosphate + G10596 <-> dolichyl phosphate + G10597 | cytoplasm | - | ALG12 | -
dolichyl beta-D-glucosyl phosphate:D-Man-alpha-(1->2)-D-Man-alpha-(1->2)-D-Man-alpha-(1->3)-[D-Man-alpha-(1->2)-D-Man-alpha-(1->3)-[D-Man-alpha-(1->2)-D-Man-alpha-(1->6)]-D-Man-alpha-(1->6)]-D-Man-beta-(1->4)-D-GlcNAc-beta-(1->4)-D-GlcNAc-diphosphodolichol alpha-1,3-glucosyltransferase | H+ + Dolichyl beta-D-glucosyl phosphate + G00007 <-> dolichyl phosphate + G10598 | cytoplasm | - | ALG6 | -
dolichyl beta-D-glucosyl phosphate:D-Glc-alpha-(1->3)-D-Man-alpha-(1->2)-D-Man-alpha-(1->2)-D-Man-alpha-(1->3)-[D-Man-alpha-(1->2)-D-Man-alpha-(1->3)-[D-Man-alpha-(1->2)-D-Man-alpha-(1->6)]-D-Man-alpha-(1->6)]-D-Man-beta-(1->4)-D-GlcNAc-beta-(1->4)-D-GlcNAc-diphosphodolichol alpha-1,3-glucosyltransferase | H+ + Dolichyl beta-D-glucosyl phosphate + G10598 <-> dolichyl phosphate + G10599 | cytoplasm | - | ALG8 | -
UDPglucose:dolichyl-phosphate beta-D-glucosyltransferase | dolichyl phosphate + UDP-D-glucose <-> 2 H+ + UDP + Dolichyl beta-D-glucosyl phosphate | cytoplasm | - | ALG5 | -
Mannosyl-oligosaccharide glucosidase (EC 3.2.1.106) (Processing A-glucosidase I) (Glucosidase I) | H2O + G00009 <-> G00171 + D-glucose | cytoplasm | - | CWH41 | -
Glucosidase 2 subunit alpha (EC 3.2.1.84) (Alpha-glucosidase II subunit alpha) (Glucosidase II subunit alpha) (Reversal of TOR2 lethality protein 2) | H2O + G00171 <-> D-glucose + G00010 | cytoplasm | - | ROT2 | -
Glucosidase 2 subunit alpha (EC 3.2.1.84) (Alpha-glucosidase II subunit alpha) (Glucosidase II subunit alpha) (Reversal of TOR2 lethality protein 2) | H2O + G00010 <-> D-glucose + G00011 | cytoplasm | - | ROT2 | -
Endoplasmic reticulum mannosyl-oligosaccharide 1,2-alpha-mannosidase (EC 3.2.1.113) (ER alpha-1,2-mannosidase) (Man(9)-alpha-mannosidase) | 4 H2O + G00011 <-> G00012 + 4 D-mannose | cytoplasm | - | MNS1 or MNL2 | -
alpha 1,2-mannosyloligosaccharide alpha-D-mannohydrolase | H2O + G00011 <-> G10694 + D-mannose | cytoplasm | - | MNS1 or MNL2 | -
Initiation-specific alpha-1,6-mannosyltransferase (EC 2.4.1.232) (Outer chain elongation protein 1) | GDP-alpha-D-mannose + G10694 <-> H+ + GDP + G01813 | cytoplasm | - | OCH1 | -
Alpha-1,3/1,6-mannosyltransferase ALG2 (EC 2.4.1.132) (EC 2.4.1.257) (Asparagine-linked glycosylation protein 2) (GDP-Man:Man(1)GlcNAc(2)-PP-Dol alpha-1,3-mannosyltransferase) (GDP-Man:Man(1)GlcNAc(2)-PP-dolichol mannosyltransferase) (GDP-Man:Man(2)GlcNAc(2)-PP-Dol alpha-1,6-mannosyltransferase) | GDP-alpha-D-mannose + G00003 <-> H+ + GDP + G00004 | cytoplasm | - | ALG2 | -
GDP-D-mannose:D-Man-alpha-(1->3)-D-Man-beta-(1->4)-D-GlcNAc-beta-(1->4)-D-GlcNAc-diphosphodolichol alpha-6-mannosyltransferase | GDP-alpha-D-mannose + G00004 <-> H+ + GDP + G00005 | cytoplasm | - | ALG2 | -
GDP-mannose:glycolipid 1,2-alpha-D-mannosyltransferase | 2 GDP-alpha-D-mannose + G00005 <-> 2 H+ + 2 GDP + G10526 | cytoplasm | - | ALG11 | -
GDP-mannose:glycolipid 1,2-alpha-D-mannosyltransferase | 2 GDP-alpha-D-mannose + G10526 <-> 2 H+ + 2 GDP + G00006 | cytoplasm | - | ALG11 | -

Genes: KTR4, KTR3, KRE2, YUR1, KTR2, KTR5, KTR1, KTR6, ALG1, DPM1, PMT2, PMT1, PMT5, PMT4, PMT3, ROT2, ALG7, CWH41, OCH1, ALG2, DIE2, MNS1, MNL2, ALG11, ALG9, ALG12, ALG6, ALG8, ALG5

Subsystem: N-glycan biosynthesis